De Novo Triacylglycerol Biosynthesis TG(a-21:0/12:0/i-17:0) (SMP0037916, PW038820)

Organism: Homo sapiens
Category: Metabolic

Steps:
1. NADH + Dihydroxyacetone phosphate + Hydrogen Ion => NAD + Glycerol 3-phosphate; catalyst: Glycerol-3-phosphate dehydrogenase [NAD(+)], cytoplasmic (GPD1)
2. Anteisoheneicosanoyl-CoA + Glycerol 3-phosphate => Coenzyme A + LPA(a-21:0/0:0); catalyst: Glycerol-3-phosphate acyltransferase 1, mitochondrial (GPAM)
3. Lauroyl-CoA + LPA(a-21:0/0:0) => Coenzyme A + PA(a-21:0/12:0); catalyst: 1-acyl-sn-glycerol-3-phosphate acyltransferase alpha (AGPAT1)
4. PA(a-21:0/12:0) + Water => DG(a-21:0/12:0/0:0) + Phosphate; catalyst: Phosphatidate phosphatase LPIN1 (LPIN1)
5. DG(a-21:0/12:0/0:0) + Isoheptadecanoyl-CoA => Coenzyme A + TG(a-21:0/12:0/i-17:0); catalyst: Diacylglycerol O-acyltransferase 1 (DGAT1)

Linked pathways:
Glycolysis via Dihydroxyacetone phosphate

Proteins:
Glycerol-3-phosphate acyltransferase 1, mitochondrial (GPAM, Q9HCL2); Glycerol-3-phosphate dehydrogenase [NAD(+)], cytoplasmic (GPD1, P21695); 1-acyl-sn-glycerol-3-phosphate acyltransferase alpha (AGPAT1, Q99943); Diacylglycerol O-acyltransferase 1 (DGAT1, O75907); Phosphatidate phosphatase LPIN1 (LPIN1, Q14693)

Metabolites:
Anteisoheneicosanoyl-CoA; Coenzyme A; DG(a-21:0/12:0/0:0); Dihydroxyacetone phosphate; Glycerol 3-phosphate; Hydrogen Ion; Isoheptadecanoyl-CoA; LPA(a-21:0/0:0); Lauroyl-CoA; NAD; NADH; PA(a-21:0/12:0); Phosphate; TG(a-21:0/12:0/i-17:0); Water

Summary:
A triglyceride (TG, triacylglycerol, TAG, or triacylglyceride) is an ester derived from glycerol and three fatty acids. Triglycerides are the main constituents of body fat in humans and other animals, as well as vegetable fat. They are also present in the blood to enable the bidirectional transference of adipose fat and blood glucose from the liver, and are a major component of human skin oils. (Wikipedia) De novo biosynthesis of triglycerides is also known as the phosphatidic acid pathway, and it is mainly associated with the liver and adipose tissue. All membrane-localized enzymes are coloured dark green in the image. First, dihydroxyacetone phosphate (or glycerone phosphate) from glycolysis is used by the cytosolic enzyme glycerol-3-phosphate dehydrogenase [NAD(+)] to synthesize sn-glycerol 3-phosphate. Second, the mitochondrial outer membrane enzyme glycerol-3-phosphate acyltransferase esterifies an acyl-group to the sn-1 position of sn-glycerol 3-phosphate to form 1-acyl-sn-glycerol 3-phosphate (lysophosphatidic acid or LPA). The next three steps are localized to the endoplasmic reticulum membrane. The enzyme 1-acyl-sn-glycerol-3-phosphate acyltransferase converts LPA into phosphatidic acid (1,2-diacyl-sn-glycerol 3-phosphate) by esterifying an acyl-group to the sn-2 position of the glycerol backbone. Next, magnesium-dependent phosphatidate phosphatase catalyzes the conversion of phosphatidic acid into diacylglycerol. Last, the enzyme diacylglycerol O-acyltransferase synthesizes triacylglycerol from diacylglycerol and a fatty acyl-CoA.

References:
PMID 18238778, PMID 21873652, PMID 16214399, PMID 8944226, PMID 24549054, PMID 7772607, PMID 14702039, PMID 17974005